AGORA2 Staphylococcus aureus M0455: Peptide metabolism
Organism: Staphylococcus aureus M0455
18 reactions and 3 genes.

1. Hydrolysis of L-alanyl-L-aspartate, EC 3.4.11.23
   L-alanyl-L-aspartate + H2O ⇌ L-alanine + L-aspartate  (cytosol)
   Genes: B964_RS10885 or B964_RS05750 or B964_RS08930

2. Hydrolysis of L-alanyl-L-glutamine, EC 3.4.11.23
   L-alanyl-L-glutamine + H2O ⇌ L-alanine + L-glutamine  (cytosol)
   Genes: B964_RS10885 or B964_RS05750 or B964_RS08930

3. Hydrolysis of L-alanyl-L-glutamate, EC 3.4.11.23
   L-alanyl-L-glutamate + H2O ⇌ L-alanine + L-glutamate  (cytosol)
   Genes: B964_RS10885 or B964_RS05750 or B964_RS08930

4. Hydrolysis of L-alanylglycine, EC 3.4.11.23
   L-alanylglycine + H2O ⇌ L-alanine + Glycine  (cytosol)
   Genes: B964_RS10885 or B964_RS05750 or B964_RS08930

5. Hydrolysis of L-alanyl-L-histidine, EC 3.4.11.23
   L-alanyl-L-histidine + H2O ⇌ L-alanine + L-histidine  (cytosol)
   Genes: B964_RS10885 or B964_RS05750 or B964_RS08930

6. Hydrolysis of L-alanyl-L-leucine, EC 3.4.11.23
   L-alanyl-L-leucine + H2O ⇌ L-alanine + L-leucine  (cytosol)
   Genes: B964_RS10885 or B964_RS05750 or B964_RS08930

7. Hydrolysis of L-alanyl-L-threonine, EC 3.4.11.23
   L-alanyl-L-threonine + H2O ⇌ L-alanine + L-threonine  (cytosol)
   Genes: B964_RS10885 or B964_RS05750 or B964_RS08930

8. Hydrolysis of L-methionyl-L-alanine, EC 3.4.11.23
   H2O + L-methionyl-L-alanine ⇌ L-alanine + L-methionine  (cytosol)
   Genes: B964_RS10885 or B964_RS05750 or B964_RS08930

9. Hydrolysis of Glycyl-L-methionine, EC 3.4.11.23
   Glycyl-L-methionine + H2O ⇌ Glycine + L-methionine  (cytosol)
   Genes: B964_RS10885 or B964_RS05750 or B964_RS08930

10. Hydrolysis of Glycyl-L-asparagine, EC 3.4.11.23
   Glycyl-L-asparagine + H2O ⇌ L-asparagine + Glycine  (cytosol)
   Genes: B964_RS10885 or B964_RS05750 or B964_RS08930

11. Hydrolysis of Glycyl-L-aspartate, EC 3.4.11.23
   Glycyl-L-aspartate + H2O ⇌ L-aspartate + Glycine  (cytosol)
   Genes: B964_RS10885 or B964_RS05750 or B964_RS08930

12. Hydrolysis of Glycyl-L-glutamine, EC 3.4.11.23
   Glycyl-L-glutamine + H2O ⇌ L-glutamine + Glycine  (cytosol)
   Genes: B964_RS10885 or B964_RS05750 or B964_RS08930

13. Hydrolysis of Glycyl-L-glutamate, EC 3.4.11.23
   Glycyl-L-glutamate + H2O ⇌ L-glutamate + Glycine  (cytosol)
   Genes: B964_RS10885 or B964_RS05750 or B964_RS08930

14. Hydrolysis of Glycylleucine, EC 3.4.11.2
   Glycylleucine + H2O ⇌ Glycine + L-leucine  (cytosol)
   Genes: B964_RS10885 or B964_RS05750 or B964_RS08930

15. Hydrolysis of Glycylphenylalanine, EC 3.4.11.2
   Glycylphenylalanine + H2O ⇌ Glycine + L-phenylalanine  (cytosol)
   Genes: B964_RS10885 or B964_RS05750 or B964_RS08930

16. Hydrolysis of Prolylglycine, EC 3.4.13.18
   Glycylproline + H2O ⇌ Glycine + L-proline  (cytosol)
   Genes: B964_RS10885 or B964_RS05750 or B964_RS08930

17. Hydrolysis of Glycyl-L-tyrosine, EC 3.4.11.23
   Glycyl-L-tyrosine + H2O ⇌ Glycine + L-tyrosine  (cytosol)
   Genes: B964_RS10885 or B964_RS05750 or B964_RS08930

18. Gly-Cys aminopeptidase
   Gly-Cys + H2O → L-cysteine + Glycine  (cytosol)
   Genes: B964_RS10885 or B964_RS05750 or B964_RS08930

Genes: B964_RS10885, B964_RS05750, B964_RS08930